outputB (diCenzo-GC/Tn-Core): Arginine and proline metabolism
Organism: an organism or community that the file does not name
13 reactions and 9 genes.
The model file names no subsystems; reactions are grouped by the subsystem or pathway that their identifiers have in BiGG, VMH, KEGG or MetaCyc, so a group may be only a fragment of its pathway.

1. L-Arginine carboxy-lyase (rxn00405_c0), EC 4.1.1.19
   H+ + L-Arginine => CO2 + Agmatine  (cytosol)
   Genes: smc02983

2. L-Proline:NAD+ 5-oxidoreductase (rxn00929_c0), EC 1.5.1.2
   NAD + L-Proline <=> H+ + NADH + 1-Pyrroline-5-carboxylate  (cytosol)
   Genes: smc02677

3. L-Proline:NADP+ 5-oxidoreductase (rxn00931_c0), EC 1.5.1.2
   NADP + L-Proline <=> H+ + NADPH + 1-Pyrroline-5-carboxylate  (cytosol)
   Genes: smc02677

4. N2-Acetyl-L-ornithine:2-oxoglutarate aminotransferase (rxn01637_c0), EC 2.6.1.11
   2-Oxoglutarate + N-Acetylornithine <=> L-Glutamate + 2-Acetamido-5-oxopentanoate  (cytosol)
   Genes: smc02138

5. ATP:L-glutamate 5-phosphotransferase (rxn00179_c0), EC 2.7.2.11
   H+ + ATP + L-Glutamate <=> ADP + L-Glutamyl 5-phosphate  (cytosol)
   Genes: smc03776

6. L-Glutamate-5-semialdehyde:NADP+ 5-oxidoreductase (phosphorylationg) (rxn02373_c0), EC 1.2.1.41
   NADPH + L-Glutamyl 5-phosphate => NADP + Phosphate + L-Glutamate5-semialdehyde  (cytosol)
   Genes: smc03777

7. L-glutamate 5-semialdehyde dehydratase (spontaneous) (rxn02374_c0)
   L-Glutamate5-semialdehyde => H+ + H2O + 1-Pyrroline-5-carboxylate  (cytosol)
   Genes: none (spontaneous)

8. Acetyl-CoA:L-glutamate N-acetyltransferase (rxn00192_c0), EC 2.3.1.1
   Acetyl-CoA + L-Glutamate => H+ + CoA + N-Acetyl-L-glutamate  (cytosol)
   Genes: smc02450

9. N2-Acetyl-L-ornithine:L-glutamate N-acetyltransferase (rxn01636_c0), EC 2.3.1.35
   L-Glutamate + N-Acetylornithine <=> Ornithine + N-Acetyl-L-glutamate  (cytosol)
   Genes: smc02450

10. L-Ornithine carboxy-lyase (rxn00470_c0), EC 4.1.1.17
   H+ + Ornithine => CO2 + Putrescine  (cytosol)
   Genes: smc02983

11. Carbamoyl-phosphate:L-ornithine carbamoyltransferase (rxn01019_c0), EC 2.1.3.3
   Carbamoylphosphate + Ornithine => 2 H+ + Phosphate + Citrulline  (cytosol)
   Genes: smc02137

12. ATP:N-acetyl-L-glutamate 5-phosphotransferase (rxn01917_c0), EC 2.7.2.8
   H+ + ATP + N-Acetyl-L-glutamate <=> ADP + n-acetylglutamyl-phosphate  (cytosol)
   Genes: smc01726

13. N-Acetyl-L-glutamate-5-semialdehyde:NADP+ 5-oxidoreductase (rxn02465_c0), EC 1.2.1.38
   NADPH + n-acetylglutamyl-phosphate => NADP + Phosphate + 2-Acetamido-5-oxopentanoate  (cytosol)
   Genes: smc01801

Genes: smc02983, smc02677, smc02138, smc03777, smc03776, smc02450, smc01801, smc02137, smc01726